AGORA2 Blautia nov ERR1203955: Aminosugar metabolism
Organism: Blautia nov ERR1203955
11 reactions and 14 genes.

- N-acetyl-D-glucosamine 6-phosphate(2-) + H2O -> Acetate + D-Glucosamine 6-phosphate in the cytosol. N-Acetylglucosamine-6-Phosphate Deacetylase (EC 3.5.1.25), encoded by ERR1203955.contigs.RAST.CDS.808. Rhea 22939; KEGG R02059; MetaNetX MNXR95528.
- D-Glucosamine 6-phosphate + H2O -> D-Fructose 6-phosphate + Ammonium in the cytosol. Glucosamine-6-Phosphate Deaminase (EC 3.5.99.6), encoded by ERR1203955.contigs.RAST.CDS.1557. Rhea 12175; KEGG R00765; MetaNetX MNXR99905.
- D-Fructose 6-phosphate + L-glutamine -> D-Glucosamine 6-phosphate + L-glutamate in the cytosol. Glutamine-Fructose-6-Phosphate Transaminase (EC 2.6.1.16), encoded by ERR1203955.contigs.RAST.CDS.1592 or ERR1203955.contigs.RAST.CDS.3053. MetaNetX MNXR100107.
- CDPglucose -> CDP-4-dehydro-6-deoxy-D-glucose + H2O in the cytosol. CDPglucose 4,6-hydro-lyase (EC 4.2.1.45), encoded by ERR1203955.contigs.RAST.CDS.2428. MetaNetX MNXR15051.
- N-Acetyl-D-glucosamine 1-phosphate + H+ + UTP -> Diphosphate + UDP-N-acetyl-alpha-D-glucosamine(2-) in the cytosol. UDP-N-Acetylglucosamine Diphosphorylase (EC 2.7.7.23), encoded by unknown gene and ERR1203955.contigs.RAST.CDS.2673. MetaNetX MNXR105033.
- UDP-N-acetyl-alpha-D-glucosamine(2-) <-> UDP-N-acetyl-D-mannosamine in the cytosol. UDP-N-acetylglucosamine 2-epimerase (EC 5.1.3.14), encoded by ERR1203955.contigs.RAST.CDS.2286. MetaNetX MNXR55976.
- UDP-N-acetyl-D-mannosamine + Undecaprenyl diphospho N-acetyl-glucosamine <-> N-Acetyl-beta-D-mannosaminyl-1,4-N-acetyl-D- glucosaminyldiphosphoundecaprenol + H+ + UDP in the cytosol. beta-1,4-N-acetylmannosaminyltransferase (EC 2.4.1.187), no gene assigned. MetaNetX MNXR71097.
- H2O + UDP-N-acetyl-alpha-D-glucosamine(2-) <-> N-acetyl-D-mannosamine + H+ + UDP in the cytosol. UDP-N-acetyl-D-glucosamine 2-epimerase (Hydrolysis) (EC 3.2.1.183, 5.1.3.14, 5.1.3.7), encoded by ERR1203955.contigs.RAST.CDS.2286. KEGG R00414; MetaNetX MNXR105025.
- UDP-N-acetyl-alpha-D-glucosamine(2-) <-> UDP-N-acetyl-D-galactosamine(2-) in the cytosol. UDP-N-Acetylglucosamine 4-Epimerase (EC 5.1.3.7), encoded by ERR1203955.contigs.RAST.CDS.2435 or ERR1203955.contigs.RAST.CDS.247 or ERR1203955.contigs.RAST.CDS.1565. MetaNetX MNXR55978.
- Phosphoenolpyruvate + UDP-N-acetyl-alpha-D-glucosamine(2-) <-> phosphate + UDP-N-acetyl-3-O-(1-carboxyvinyl)-D-glucosamine in the cytosol. UDP-N-acetylglucosamine 1-carboxyvinyltransferase (EC 2.5.1.7), encoded by ERR1203955.contigs.RAST.CDS.985 or ERR1203955.contigs.RAST.CDS.1753. MetaNetX MNXR55980.
- UDP-D-galactose(2-) -> UDP-D-galacto-1,4-furanose in the cytosol. UDPgalactopyranose mutase (EC 5.4.99.9), encoded by ERR1203955.contigs.RAST.CDS.3178 or ERR1203955.contigs.RAST.CDS.3062. MetaNetX MNXR55999.